Nicotinate and nicotinamide metabolism in Weissella thailandensis
Subsystem of 1631871.0 (lanl/friendlyNets), a genome-scale metabolic model of Weissella thailandensis. It holds 8 reactions and 8 genes.
The model file names no subsystems; reactions are grouped by the subsystem or pathway that their identifiers have in BiGG, VMH, KEGG or MetaCyc, so a group may be only a fragment of its pathway.

1. Nicotinamide-D-ribonucleotide amidohydrolase, EC 3.5.1.42
   H2O + Nicotinamide ribonucleotide <=> NH3 + Nicotinate ribonucleotide  (cytosol)
   Genes: WP_075269399.1

2. Nicotinate D-ribonucleotide phosphohydrolase, EC 3.1.3.5
   Nicotinate ribonucleotide + H2O => Nicotinate D-ribonucleoside + Phosphate  (cytosol)
   Genes: WP_075268884.1 or WP_075269012.1 or WP_075268886.1

3. ATP:nicotinamide-nucleotide adenylyltransferase, EC 2.7.7.1, 2.7.7.18
   ATP + Nicotinate ribonucleotide <=> Deamido-NAD + PPi  (cytosol)
   Genes: WP_075270096.1

4. deamido-NAD+:ammonia ligase (AMP-forming), EC 6.3.1.5, 6.3.5.1
   ATP + NH3 + Deamido-NAD => NAD + PPi + AMP + 2 H+  (cytosol)
   Genes: WP_075270291.1

5. Nicotinate D-ribonucleotide:diphosphate phosphoribosyltransferase, EC 2.4.2.11
   PPi + Nicotinate ribonucleotide <=> PRPP + Niacin  (cytosol)
   Genes: WP_075270292.1

6. nicotinic acid mononucleotide pyrophosphorylase, EC 2.4.2.11, 6.3.4.21
   Niacin + H2O + ATP + PRPP => ADP + Phosphate + PPi + H+ + Nicotinate ribonucleotide  (cytosol)
   Genes: WP_075270292.1

7. ATP:nicotinamide-nucleotide adenylyltransferase, EC 2.7.7.1, 2.7.7.18
   ATP + Nicotinamide ribonucleotide => NAD + PPi  (cytosol)
   Genes: WP_075270096.1

8. ATP:NAD+ 2'-phosphotransferase, EC 2.7.1.23
   ATP + NAD => NADP + ADP + H+  (cytosol)
   Genes: WP_075269859.1